BC (cumbof/muODE): phosphate acquisition
Organism: an organism or community that the file does not name
5 reactions and 3 genes.

1. NADP+ 2'-phosphohydrolase, EC 3.1.3.2, 3.1.3.1
   H2O + NADP => Phosphate + NAD  (cytosol)
   Genes: CP022412_2_3405 or CP022412_2_372

2. Riboflavin-5-phosphate phosphohydrolase (acid optimum), EC 3.1.3.2, 3.1.3.1
   H2O + FMN => Phosphate + Riboflavin  (cytosol)
   Genes: CP022412_2_3405 or CP022412_2_372

3. Glycerone phosphate phosphohydrolase (alkaline optimum), EC 3.1.3.2, 3.1.3.1
   H2O + Glycerone-phosphate => Phosphate + Glycerone  (cytosol)
   Genes: CP022412_2_1593 or CP022412_2_3405 or CP022412_2_372

4. thiamin monophosphate phosphohydrolase, EC 3.1.3.2, 3.1.3.1
   H2O + Thiamine phosphate => Phosphate + Thiamin  (cytosol)
   Genes: CP022412_2_1593 or CP022412_2_3405 or CP022412_2_372

5. 4-Nitrophenyl phosphate phosphohydrolase, EC 3.1.3.2, 3.1.3.1
   H2O + 4-Nitrophenyl phosphate => Phosphate + PNP  (cytosol)
   Genes: CP022412_2_1593 or CP022412_2_3405 or CP022412_2_372

Genes: CP022412_2_3405, CP022412_2_372, CP022412_2_1593